Pathway: ABC transporters - Nocardioides sp. TF02-7
KEGG pathway nof02010
Organism: Nocardioides sp. TF02-7 (Prokaryotes > Bacteria > Actinomycetota > Nocardioides)
Derived from the reference map by orthology, which does not show that the pathway is active here.
Only part of this genome's gene assignments is listed here.
Class: Environmental Information Processing > Membrane transport

## Interactions and regulation (reference wiring, genes placed by orthology)
Key: -> activation, -| inhibition, => induced expression, =| repressed expression, --- binding, -+- dissociation, ..> indirect effect, -/- lost interaction, ... state change.
Sulfate/Thiosulfate is linked to cysT (relation type not given)
Orthophosphate is linked to the complex of pstA + pstC (relation type not given)
L-Cystine is linked to MF408_06290 [tcyA] (relation type not given)
Maltose/Maltodextrin is linked to ugpC (relation type not given)
Galactose oligosaccharide/Cyclomaltodextrin/Maltodextrin is linked to ugpC (relation type not given)
L-Valine/L-Leucine/L-Isoleucine is linked to MF408_14135 [livM] (relation type not given)
Melibiose/Raffinose/Isomaltotriose is linked to ugpC (relation type not given)
Mannitol/D-Sorbitol is linked to ugpC (relation type not given)
Sucrose/Maltose/alpha,alpha-Trehalose is linked to ugpC (relation type not given)
Cellobiose is linked to the complex of ugpC + MF408_13330 [cebG] (relation type not given)
alpha-1,5-L-Arabinobiose/alpha-1,5-L-Arabinotriose/alpha-1,5-L-Arabinotetraose is linked to ugpC (relation type not given)
Chitobiose is linked to ugpC (relation type not given)
Xylobiose is linked to MF408_02180 [bxlF] (relation type not given)
Phospholipid is linked to the complex of MF408_06420 [mlaE] + MF408_06400 [mlaD] (relation type not given)
D-Glucose/D-Mannose is linked to ugpC (relation type not given)
AI-2/D-Ribose/D-Xylose is linked to MF408_13460 [rbsC] (relation type not given)
D-Rhamnose is linked to the complex of MF408_11210 [rhaT] + rhaS (relation type not given)
Biotin is linked to MF408_02065 [ecfT] (relation type not given)

## Genes
MF408_14135: branched-chain amino acid ABC transporter permease [K01998]
pstC (MF408_12865): phosphate transport system permease protein [K02037]
pstA (MF408_12870): phosphate transport system permease protein [K02038]
cysT (MF408_06655): sulfate/thiosulfate transport system permease protein [K02046]
MF408_06420: ABC transporter permease [K02066]
MF408_06400: MCE family protein [K02067]
MF408_06290: ABC transporter substrate-binding protein/permease [K02424]
ftsX (MF408_16115): cell division transport system permease protein [K09811]
ftsE (MF408_16110): cell division transport system ATP-binding protein [K09812]
ugpC (MF408_15785): multiple sugar transport system ATP-binding protein [K10112; EC 7.5.2.-]
MF408_13330: carbohydrate ABC transporter permease [K10242]
MF408_13460: ABC transporter permease [K10440]
rhaS (MF408_11220): rhamnose transport system substrate-binding protein [K10559]
MF408_11210: sugar ABC transporter ATP-binding protein [K10562; EC 7.5.2.-]
cydD (MF408_17985): ATP-binding cassette, subfamily C, bacterial CydCD [K16014]
MF408_02065: energy-coupling factor transporter transmembrane protein EcfT [K16785]
MF408_02180: sugar ABC transporter permease [K17327]
